One subsystem of Alcanivorax-pacificus (paromita98/RECONSTRUCTION-OF-GENOME-SCALE-METABOLIC-MODEL), a genome-scale metabolic model of Isoalcanivorax pacificus: 45 reactions and 5 genes.

1. Succinyl-CoA:acetyl-CoA C-acyltransferase, EC 2.3.1.16
   CoA + 3-Oxoadipyl-CoA -> Acetyl-CoA + Succinyl-CoA  (cytosol)

2. acetyl-CoA:propanoyl-CoA 2-C-acetyltransferase, EC 2.3.1.16
   Acetyl-CoA + Propionyl-CoA <-> CoA + 2-Methylacetoacetyl-CoA  (cytosol)

3. butanoyl-CoA:acetyl-CoA C-butanoyltransferase, EC 2.3.1.16
   Acetyl-CoA + Butyryl-CoA <-> CoA + 3-Oxohexanoyl-CoA  (cytosol)

4. (S)-Hydroxyhexanoyl-CoA:NAD+ oxidoreductase, EC 1.1.1.35
   NAD + (S)-Hydroxyhexanoyl-CoA <-> H+ + NADH + 3-Oxohexanoyl-CoA  (cytosol)
   Genes: NZ_CP004387_1_2463094_2461097 or NZ_CP004387_1_2848754_2850901

5. Octanoyl-CoA:acetyl-CoA C-acyltransferase, EC 2.3.1.16
   Acetyl-CoA + Octanoyl-CoA <-> CoA + 3-Oxodecanoyl-CoA  (cytosol)

6. (S)-Hydroxydecanoyl-CoA:NAD+ oxidoreductase, EC 1.1.1.35
   NAD + (S)-Hydroxydecanoyl-CoA <-> H+ + NADH + 3-Oxodecanoyl-CoA  (cytosol)
   Genes: NZ_CP004387_1_2463094_2461097 or NZ_CP004387_1_2848754_2850901

7. myristoyl-CoA:acetylCoA C-myristoyltransferase, EC 2.3.1.16
   Acetyl-CoA + Myristoyl-CoA <-> CoA + 3-Oxopalmitoyl-CoA  (cytosol)

8. (S)-3-Hydroxyhexadecanoyl-CoA:NAD+ oxidoreductase, EC 1.1.1.35
   NAD + (S)-3-Hydroxyhexadecanoyl-CoA <-> H+ + NADH + 3-Oxopalmitoyl-CoA  (cytosol)
   Genes: NZ_CP004387_1_2463094_2461097 or NZ_CP004387_1_2848754_2850901

9. Decanoyl-CoA:acetyl-CoA C-acyltransferase, EC 2.3.1.16
   Acetyl-CoA + Decanoyl-CoA <-> CoA + 3-Oxododecanoyl-CoA  (cytosol)

10. (S)-3-Hydroxydodecanoyl-CoA:NAD+ oxidoreductase, EC 1.1.1.35
   NAD + (S)-3-Hydroxydodecanoyl-CoA <-> H+ + NADH + 3-Oxododecanoyl-CoA  (cytosol)
   Genes: NZ_CP004387_1_2463094_2461097 or NZ_CP004387_1_2848754_2850901

11. Hexanoyl-CoA:acetyl-CoA C-acyltransferase, EC 2.3.1.16
   Acetyl-CoA + Hexanoyl-CoA <-> CoA + 3-Oxooctanoyl-CoA  (cytosol)

12. (S)-Hydroxyoctanoyl-CoA:NAD+ oxidoreductase, EC 1.1.1.35
   NAD + (S)-Hydroxyoctanoyl-CoA <-> H+ + NADH + 3-Oxooctanoyl-CoA  (cytosol)
   Genes: NZ_CP004387_1_2463094_2461097 or NZ_CP004387_1_2848754_2850901

13. rxn03796, EC 2.3.1.16
   CoA + Benzoyl acetyl-CoA <-> H+ + Acetyl-CoA + Benzoyl-CoA  (cytosol)

14. Acyl-CoA:acetyl-CoA C-acyltransferase, EC 2.3.1.16
   Acetyl-CoA + Acyl-CoA <-> CoA + 3-Oxoacyl-CoA  (cytosol)

15. (3S)-3-Hydroxyacyl-CoA:NAD+ oxidoreductase, EC 1.1.1.35
   NAD + (S)-3-Hydroxyacyl-CoA <-> H+ + NADH + 3-Oxoacyl-CoA  (cytosol)
   Genes: NZ_CP004387_1_2463094_2461097 or NZ_CP004387_1_2848754_2850901

16. Lauroyl-CoA:acetyl-CoA C-acyltransferase, EC 2.3.1.16
   Acetyl-CoA + Lauroyl-CoA <-> CoA + 3-Oxotetradecanoyl-CoA  (cytosol)

17. (S)-3-Hydroxytetradecanoyl-CoA:NAD+ oxidoreductase, EC 1.1.1.35
   H+ + NADH + 3-Oxotetradecanoyl-CoA -> NAD + (S)-3-Hydroxytetradecanoyl-CoA  (cytosol)
   Genes: NZ_CP004387_1_2463094_2461097 or NZ_CP004387_1_2848754_2850901

18. rxn07681, EC 2.3.1.16
   Acetyl-CoA + OPC6-CoA <-> CoA + 3-Oxo-OPC8-CoA  (cytosol)

19. rxn07680, EC 1.1.1.35
   NAD + 3-Hydroxy-OPC8-CoA <-> H+ + NADH + 3-Oxo-OPC8-CoA  (cytosol)
   Genes: NZ_CP004387_1_2463094_2461097 or NZ_CP004387_1_2848754_2850901

20. rxn07685, EC 2.3.1.16
   Acetyl-CoA + OPC4-CoA <-> CoA + 3-Oxo-OPC6-CoA  (cytosol)

21. rxn07684, EC 1.1.1.35
   NAD + 3-Hydroxy-OPC6-CoA <-> H+ + NADH + 3-Oxo-OPC6-CoA  (cytosol)
   Genes: NZ_CP004387_1_2463094_2461097 or NZ_CP004387_1_2848754_2850901

22. rxn07689, EC 2.3.1.16
   Acetyl-CoA + (+)-7-Isojasmonic acid CoA <-> CoA + 3-Oxo-OPC4-CoA  (cytosol)

23. rxn07688, EC 1.1.1.35
   NAD + 3-Hydroxy-OPC4-CoA <-> H+ + NADH + 3-Oxo-OPC4-CoA  (cytosol)
   Genes: NZ_CP004387_1_2463094_2461097 or NZ_CP004387_1_2848754_2850901

24. rxn07727, EC 2.3.1.16
   Acetyl-CoA + (4Z,7Z,10Z,13Z,16Z,19Z)-Docosahexaenoyl-CoA <-> CoA + (6Z,9Z,12Z,15Z,18Z,21Z)-3-Oxotetracosahexa-6,9,12,15,18,21-enoyl-CoA  (cytosol)

25. rxn07743, EC 2.3.1.16
   Acetyl-CoA + (4Z,7Z,10Z,13Z,16Z)-Docosapentaenoyl-CoA <-> CoA + (6Z,9Z,12Z,15Z,18Z)-3-Oxotetracosapenta-6,9,12,15,18-enoyl-CoA  (cytosol)

26. 7-methyl-3-oxo-6-octenoyl-CoA:acetyl-CoA C-acyltransferase, EC 2.3.1.16
   CoA + 7-Methyl-3-oxo-6-octenoyl-CoA <-> Acetyl-CoA + 5-Methylhex-4-enoyl-CoA  (cytosol)

27. 3-methylcrotonyl-CoA:acetyl-CoA C-acyltransferase, EC 2.3.1.16
   CoA + 5-Methyl-3-oxo-4-hexenoyl-CoA <-> H+ + Acetyl-CoA + Dimethylacryloyl-CoA  (cytosol)

28. 4-Hydroxybenzoyl-CoA hydrolase, EC 3.1.2.23
   H2O + 4-Hydroxybenzoyl-CoA -> 2 H+ + CoA + 4-Hydroxybenzoate  (cytosol)

29. 4-Coumarate:CoA ligase (AMP-forming), EC 6.2.1.12
   ATP + CoA + 4-Coumarate -> PPi + H+ + AMP + 4-Coumaroyl-CoA  (cytosol)

30. Caffeate:CoA ligase (AMP-forming), EC 6.2.1.12
   ATP + CoA + Caffeate -> PPi + H+ + AMP + Caffeoyl-CoA  (cytosol)

31. (S)-3-Hydroxybutanoyl-CoA:NAD+ oxidoreductase, EC 1.1.1.35
   NAD + (S)-3-Hydroxybutyryl-CoA <-> H+ + NADH + Acetoacetyl-CoA  (cytosol)
   Genes: NZ_CP004387_1_2463094_2461097 or NZ_CP004387_1_2848754_2850901

32. Ferulate:CoA ligase (AMP-forming), EC 6.2.1.34
   ATP + CoA + Ferulate -> PPi + H+ + AMP + Feruloyl-CoA  (cytosol)
   Genes: NZ_CP004387_1_1498127_1499629 or NZ_CP004387_1_2578865_2577330

33. Sinapate:CoA ligase (AMP-forming), EC 6.2.1.12
   ATP + CoA + Sinapate -> PPi + H+ + AMP + Sinapoyl-CoA  (cytosol)

34. trans-Cinnamate:CoA ligase (AMP-forming), EC 6.2.1.12
   ATP + CoA + (E)-Cinnamate -> PPi + H+ + AMP + Cinnamoyl-CoA  (cytosol)

35. 3alpha,7alpha,24-trihydroxy-5beta-cholestanoyl-CoA:NAD+ oxidoreductase, EC 1.1.1.35
   NAD + 3alpha,7alpha,24-Trihydroxy-5beta-cholestanoyl-CoA <-> H+ + NADH + 3alpha,7alpha-Dihydroxy-5beta-24-oxocholestanoyl-CoA  (cytosol)
   Genes: NZ_CP004387_1_2463094_2461097 or NZ_CP004387_1_2848754_2850901

36. acetyl-CoA C-acyltransferase, putative / 3-ketoacyl-CoA thiolase, putative, EC 2.3.1.16
   CoA + 3alpha,7alpha-Dihydroxy-5beta-24-oxocholestanoyl-CoA -> Propionyl-CoA + Chenodeoxyglycocholoyl-CoA  (cytosol)

37. 3alpha,7alpha,12alpha,24-tetrahydroxy-5beta-cholestanoyl-CoA:NAD+ oxidoreductase, EC 1.1.1.35
   NAD + 3alpha,7alpha,12alpha,24-Tetrahydroxy-5beta-cholestanoyl-CoA <-> H+ + NADH + 3alpha,7alpha,12alpha-Trihydroxy-5beta-24-oxocholestanoyl-CoA  (cytosol)
   Genes: NZ_CP004387_1_2463094_2461097 or NZ_CP004387_1_2848754_2850901

38. 3alpha,7alpha,12alpha,24-tetrahydroxy-5beta-cholestanoyl-CoA:NAD+ oxidoreductase, EC 1.1.1.35
   NAD + (24R,25R)-3alpha,7alpha,12alpha,24-Tetrahydroxy-5beta-cholestan-26- oyl-CoA <-> H+ + NADH + 3alpha,7alpha,12alpha-Trihydroxy-5beta-24-oxocholestanoyl-CoA  (cytosol)
   Genes: NZ_CP004387_1_2463094_2461097 or NZ_CP004387_1_2848754_2850901

39. (3S)-3-Hydroxyacyl-CoA:NAD+ oxidoreductase, EC 1.1.1.35
   NAD + (Hydroxymethylphenyl)succinyl-CoA <-> H+ + NADH + Benzoylsuccinyl-CoA  (cytosol)
   Genes: NZ_CP004387_1_2463094_2461097 or NZ_CP004387_1_2848754_2850901

40. 4-coumarate:CoA ligase (AMP-forming), EC 6.2.1.12
   ATP + CoA + 5-Hydroxyferulate -> PPi + AMP + 5-Hydroxyferuloyl-CoA  (cytosol)

41. (S)-3-hydroxyacyl-CoA:NAD+ oxidoreductase, EC 1.1.1.35
   H+ + NADH + 3-Oxoadipyl-CoA -> NAD + (3S)-3-Hydroxyadipyl-CoA  (cytosol)
   Genes: NZ_CP004387_1_2463094_2461097 or NZ_CP004387_1_2848754_2850901

42. 3-hydroxy-5-methylhex-4-enoyl-CoA:NAD+ oxidoreductase, EC 1.1.1.35
   NAD + 3-Hydroxy-5-methylhex-4-enoyl-CoA <-> H+ + NADH + 5-Methyl-3-oxo-4-hexenoyl-CoA  (cytosol)
   Genes: NZ_CP004387_1_2463094_2461097 or NZ_CP004387_1_2848754_2850901

43. 3-hydroxyacyl-CoA dehydrogenase (3-oxooctadecanoyl-CoA), EC 1.1.1.35
   NAD + (S)-3-Hydroxyoctadecanoyl-CoA -> H+ + NADH + 3-Oxostearoyl-CoA  (cytosol)
   Genes: NZ_CP004387_1_2463094_2461097 or NZ_CP004387_1_2848754_2850901

44. 3-ketoacyl-CoA thiolase, EC 2.3.1.16
   CoA + 3-Oxostearoyl-CoA -> H+ + Acetyl-CoA + Palmitoyl-CoA  (cytosol)

45. 3-Hydroxy-2-methylpropanoate:NAD+ oxidoreductase, EC 1.1.1.35
   NAD + (2R)-3-hydroxy-2-methylpropanoate <-> H+ + NADH + (2S)-2-methyl-3-oxopropanoate  (cytosol)
   Genes: NZ_CP004387_1_2463094_2461097 or NZ_CP004387_1_2848754_2850901 or NZ_CP004387_1_2837937_2837059

Genes: NZ_CP004387_1_2463094_2461097, NZ_CP004387_1_2848754_2850901, NZ_CP004387_1_1498127_1499629, NZ_CP004387_1_2578865_2577330, NZ_CP004387_1_2837937_2837059

Subsystem: 4-hydroxybenzoate biosynthesis III (plants)